A KEGG organism pathway
Organism: Enterococcus hirae (Prokaryotes > Bacteria > Bacilli > Enterococcus)
Derived from the reference map by orthology, which does not show that the pathway is active here.

Reaction sequence 1
1. GTP => 2,5-Diamino-6-(5-phospho-D-ribosylamino)pyrimidin-4(3H)-one. GTP + 4 H2O <=> Formate + 2,5-Diamino-6-(5-phospho-D-ribosylamino)pyrimidin-4(3H)-one + 2 Orthophosphate (R00425, EC 3.5.4.25). Catalysed by 3,4-dihydroxy 2-butanone 4-phosphate synthase / GTP cyclohydrolase II: EHR_07320.
2. 2,5-Diamino-6-(5-phospho-D-ribosylamino)pyrimidin-4(3H)-one => 5-Amino-6-(5'-phosphoribosylamino)uracil. 2,5-Diamino-6-(5-phospho-D-ribosylamino)pyrimidin-4(3H)-one + H2O <=> 5-Amino-6-(5'-phosphoribosylamino)uracil + Ammonia (R03459, EC 3.5.4.26). Catalysed by diaminohydroxyphosphoribosylaminopyrimidine deaminase / 5-amino-6-(5-phosphoribosylamino)uracil reductase: EHR_07310.
3. 5-Amino-6-(5'-phosphoribosylamino)uracil => 5-Amino-6-(5'-phospho-D-ribitylamino)uracil. 5-Amino-6-(5'-phospho-D-ribitylamino)uracil + NADP+ <=> 5-Amino-6-(5'-phosphoribosylamino)uracil + NADPH + H+ (R03458, EC 1.1.1.193). Catalysed by diaminohydroxyphosphoribosylaminopyrimidine deaminase / 5-amino-6-(5-phosphoribosylamino)uracil reductase: EHR_07310.
4. 5-Amino-6-(5'-phospho-D-ribitylamino)uracil => 5-Amino-6-(1-D-ribitylamino)uracil. 5-Amino-6-(5'-phospho-D-ribitylamino)uracil + H2O <=> 5-Amino-6-(1-D-ribitylamino)uracil + Orthophosphate (R07280, EC 3.1.3.104). Catalysed by 5-amino-6-(5-phospho-D-ribitylamino)uracil phosphatase: EHR_14045.
5. New starting compound: D-Ribulose 5-phosphate => L-3,4-Dihydroxybutan-2-one 4-phosphate. D-Ribulose 5-phosphate <=> L-3,4-Dihydroxybutan-2-one 4-phosphate + Formate (R07281, EC 4.1.99.12). Catalysed by 3,4-dihydroxy 2-butanone 4-phosphate synthase / GTP cyclohydrolase II: EHR_07320.
6. 5-Amino-6-(1-D-ribitylamino)uracil + L-3,4-Dihydroxybutan-2-one 4-phosphate => 6,7-Dimethyl-8-(D-ribityl)lumazine. 5-Amino-6-(1-D-ribitylamino)uracil + L-3,4-Dihydroxybutan-2-one 4-phosphate <=> 6,7-Dimethyl-8-(D-ribityl)lumazine + 2 H2O + Orthophosphate (R04457, EC 2.5.1.78). Catalysed by 6,7-dimethyl-8-ribityllumazine synthase: ribH (EHR_07325).
7. 6,7-Dimethyl-8-(D-ribityl)lumazine => Riboflavin. 2 6,7-Dimethyl-8-(D-ribityl)lumazine <=> Riboflavin + 5-Amino-6-(1-D-ribitylamino)uracil (R00066, EC 2.5.1.9). Catalysed by riboflavin synthase: EHR_07315.
8. Riboflavin => FMN. ATP + Riboflavin <=> ADP + FMN (R00549, EC 2.7.1.26). Catalysed by riboflavin kinase / FMN adenylyltransferase: EHR_10350.
9. FMN => FAD. ATP + FMN <=> Diphosphate + FAD (R00161, EC 2.7.7.2). Catalysed by riboflavin kinase / FMN adenylyltransferase: EHR_10350.

Reaction sequence 2
1. UMP <=> UDP. ATP + UMP <=> ADP + UDP (R00158, EC 2.7.4.22). Catalysed by uridylate kinase: EHR_10255.
2. UDP <=> UTP. ATP + UDP <=> ADP + UTP (R00156, EC 2.7.4.6). Catalysed by nucleoside-diphosphate kinase: EHR_01450.
3. UTP => CTP. ATP + UTP + Ammonia <=> ADP + Orthophosphate + CTP (R00571, EC 6.3.4.2). Catalysed by CTP synthase: pyrG (EHR_07865). Alternatively: ATP + UTP + L-Glutamine + H2O <=> ADP + Orthophosphate + CTP + L-Glutamate (R00573, EC 6.3.4.2). Catalysed by CTP synthase: pyrG.
4. CTP <=> CDP. ATP + CDP <=> ADP + CTP (R00570, EC 2.7.4.6). Catalysed by nucleoside-diphosphate kinase: EHR_01450.

Reaction sequence 3
1. Pantothenate => D-4'-Phosphopantothenate. ATP + Pantothenate <=> ADP + D-4'-Phosphopantothenate (R03018, EC 2.7.1.33). Catalysed by type I pantothenate kinase: EHR_04740.
2. D-4'-Phosphopantothenate => (R)-4'-Phosphopantothenoyl-L-cysteine. CTP + D-4'-Phosphopantothenate + L-Cysteine <=> CMP + Diphosphate + (R)-4'-Phosphopantothenoyl-L-cysteine (R04231, EC 6.3.2.5). Catalysed by phosphopantothenate---cysteine ligase (CTP): EHR_01135.
3. (R)-4'-Phosphopantothenoyl-L-cysteine => Pantetheine 4'-phosphate. (R)-4'-Phosphopantothenoyl-L-cysteine <=> Pantetheine 4'-phosphate + CO2 (R03269, EC 4.1.1.36). Catalysed by phosphopantothenoylcysteine decarboxylase: EHR_01140.
4. Pantetheine 4'-phosphate => Dephospho-CoA. ATP + Pantetheine 4'-phosphate <=> Diphosphate + Dephospho-CoA (R03035, EC 2.7.7.3). Catalysed by pantetheine-phosphate adenylyltransferase: EHR_12765.
5. Dephospho-CoA => CoA. ATP + Dephospho-CoA <=> ADP + CoA (R00130, EC 2.7.1.24). Catalysed by dephospho-CoA kinase: EHR_11075.

Reaction sequence 4
1. IMP => N6-(1,2-Dicarboxyethyl)-AMP. GTP + IMP + L-Aspartate <=> GDP + Orthophosphate + N6-(1,2-Dicarboxyethyl)-AMP (R01135, EC 6.3.4.4). Catalysed by adenylosuccinate synthase: EHR_04815.
2. N6-(1,2-Dicarboxyethyl)-AMP => AMP. N6-(1,2-Dicarboxyethyl)-AMP <=> Fumarate + AMP (R01083, EC 4.3.2.2). Catalysed by adenylosuccinate lyase: EHR_12950.
3. AMP => ADP. ATP + AMP <=> 2 ADP (R00127, EC 2.7.4.3). Catalysed by adenylate kinase: EHR_04455.
4. ADP => ATP. ATP + NDP <=> ADP + Nucleoside triphosphate (R00331, EC 2.7.4.6). Catalysed by nucleoside-diphosphate kinase: EHR_01450.

Reaction sequence 5
1. Tetrahydrofolate => 5,10-Methylenetetrahydrofolate. 5,10-Methylenetetrahydrofolate + Glycine + H2O <=> Tetrahydrofolate + L-Serine (R00945, EC 2.1.2.1). Catalysed by glycine hydroxymethyltransferase: glyA (EHR_01970).
2. 5,10-Methylenetetrahydrofolate <=> 5,10-Methenyltetrahydrofolate. 5,10-Methylenetetrahydrofolate + NADP+ <=> 5,10-Methenyltetrahydrofolate + NADPH (R01220, EC 1.5.1.5). Catalysed by methylenetetrahydrofolate dehydrogenase (NADP+) / methenyltetrahydrofolate cyclohydrolase: EHR_00460.
3. 5,10-Methenyltetrahydrofolate <=> 10-Formyltetrahydrofolate. 5,10-Methenyltetrahydrofolate + H2O <=> 10-Formyltetrahydrofolate + H+ (R01655, EC 3.5.4.9). Catalysed by methylenetetrahydrofolate dehydrogenase (NADP+) / methenyltetrahydrofolate cyclohydrolase: EHR_00460.
4. 10-Formyltetrahydrofolate => Tetrahydrofolate. Tetrahydrofolate + Formate + ATP <=> ADP + Orthophosphate + 10-Formyltetrahydrofolate (R00943, EC 6.3.4.3). Catalysed by formate--tetrahydrofolate ligase: EHR_12175.

Reaction sequence 6 (genes listed for only part of it)
1. Malonyl-[acyl-carrier protein] => Malonyl-[acp] methyl ester. Reaction R09543. No gene is listed for this step.
2. Malonyl-[acp] methyl ester => 3-Ketoglutaryl-[acp] methyl ester. Malonyl-[acp] methyl ester + Malonyl-[acyl-carrier protein] <=> 3-Ketoglutaryl-[acp] methyl ester + CO2 + Acyl-carrier protein (R10115, EC 2.3.1.179). Catalysed by 3-oxoacyl-[acyl-carrier-protein] synthase II: EHR_14210.
3. 3-Ketoglutaryl-[acp] methyl ester => 3-Hydroxyglutaryl-[acp] methyl ester. 3-Ketoglutaryl-[acp] methyl ester + NADPH + H+ <=> 3-Hydroxyglutaryl-[acp] methyl ester + NADP+ (R10116, EC 1.1.1.100). Catalysed by 3-oxoacyl-[acyl-carrier protein] reductase: fabG1 (EHR_04180), fabG2 (EHR_14215).
4. 3-Hydroxyglutaryl-[acp] methyl ester => Enoylglutaryl-[acp] methyl ester. 3-Hydroxyglutaryl-[acp] methyl ester <=> Enoylglutaryl-[acp] methyl ester + H2O (R10117, EC 4.2.1.59). Catalysed by 3-hydroxyacyl-[acyl-carrier-protein] dehydratase: EHR_12420, fabZ (EHR_14200).
5. Enoylglutaryl-[acp] methyl ester => Glutaryl-[acp] methyl ester. Enoylglutaryl-[acp] methyl ester + NADPH + H+ <=> Glutaryl-[acp] methyl ester + NADP+ (R10118, EC 1.3.1.10). Catalysed by enoyl-[acyl-carrier protein] reductase I: EHR_12425.
6. Glutaryl-[acp] methyl ester => 3-Ketopimeloyl-[acp] methyl ester. Glutaryl-[acp] methyl ester + Malonyl-[acyl-carrier protein] <=> 3-Ketopimeloyl-[acp] methyl ester + CO2 + Acyl-carrier protein (R10119, EC 2.3.1.179). Catalysed by 3-oxoacyl-[acyl-carrier-protein] synthase II: EHR_14210.
7. 3-Ketopimeloyl-[acp] methyl ester => 3-Hydroxypimeloyl-[acp] methyl ester. 3-Ketopimeloyl-[acp] methyl ester + NADPH + H+ <=> 3-Hydroxypimeloyl-[acp] methyl ester + NADP+ (R10120, EC 1.1.1.100). Catalysed by 3-oxoacyl-[acyl-carrier protein] reductase: fabG1, fabG2.
8. 3-Hydroxypimeloyl-[acp] methyl ester => Enoylpimeloyl-[acp] methyl ester. 3-Hydroxypimeloyl-[acp] methyl ester <=> Enoylpimeloyl-[acp] methyl ester + H2O (R10121, EC 4.2.1.59). Catalysed by 3-hydroxyacyl-[acyl-carrier-protein] dehydratase: EHR_12420, fabZ.
9. Enoylpimeloyl-[acp] methyl ester => Pimeloyl-[acyl-carrier protein] methyl ester. Enoylpimeloyl-[acp] methyl ester + NADPH + H+ <=> Pimeloyl-[acyl-carrier protein] methyl ester + NADP+ (R10122, EC 1.3.1.10). Catalysed by enoyl-[acyl-carrier protein] reductase I: EHR_12425.
10. Pimeloyl-[acyl-carrier protein] methyl ester => Pimeloyl-[acyl-carrier protein]. Reaction R09725. No gene is listed for this step.

Reaction sequence 7
1. L-Glutamine => Carbamoyl phosphate. 2 ATP + L-Glutamine + HCO3- + H2O <=> 2 ADP + Orthophosphate + L-Glutamate + Carbamoyl phosphate (R00575, EC 6.3.5.5). Catalysed by carbamoyl-phosphate synthase large subunit: carB (EHR_12115); carbamoyl-phosphate synthase small subunit: EHR_12120.
2. Carbamoyl phosphate => N-Carbamoyl-L-aspartate. Carbamoyl phosphate + L-Aspartate <=> Orthophosphate + N-Carbamoyl-L-aspartate (R01397, EC 2.1.3.2). Catalysed by aspartate carbamoyltransferase catalytic subunit: pyrB (EHR_12130).
3. N-Carbamoyl-L-aspartate => (S)-Dihydroorotate. (S)-Dihydroorotate + H2O <=> N-Carbamoyl-L-aspartate (R01993, EC 3.5.2.3). Catalysed by dihydroorotase: EHR_01550, EHR_12125.
4. (S)-Dihydroorotate => Orotate. (S)-Dihydroorotate + Fumarate <=> Orotate + Succinate (R01867, EC 1.3.98.1). Catalysed by dihydroorotate dehydrogenase (fumarate): EHR_11760. Alternatively: (S)-Dihydroorotate + NAD+ <=> Orotate + H+ + NADH (R01869, EC 1.3.1.14). Catalysed by dihydroorotate dehydrogenase electron transfer subunit: EHR_12110; dihydroorotate dehydrogenase (NAD+) catalytic subunit: EHR_12105.
5. Orotate + 5-Phospho-alpha-D-ribose 1-diphosphate => Orotidine 5'-phosphate. Orotidine 5'-phosphate + Diphosphate <=> Orotate + 5-Phospho-alpha-D-ribose 1-diphosphate (R01870, EC 2.4.2.10). Catalysed by orotate phosphoribosyltransferase: pyrE (EHR_12095).
6. Orotidine 5'-phosphate => UMP. Orotidine 5'-phosphate <=> UMP + CO2 (R00965, EC 4.1.1.23). Catalysed by orotidine-5'-phosphate decarboxylase: EHR_12100.

Reaction sequence 8 (genes listed for only part of it)
1. Chorismate <=> Isochorismate (R01717, EC 5.4.4.2). Catalysed by menaquinone-specific isochorismate synthase: EHR_11555.
2. Isochorismate => 2-Succinyl-5-enolpyruvyl-6-hydroxy-3-cyclohexene-1-carboxylate. Isochorismate + 2-Oxoglutarate <=> 2-Succinyl-5-enolpyruvyl-6-hydroxy-3-cyclohexene-1-carboxylate + CO2 (R08165, EC 2.2.1.9). Catalysed by 2-succinyl-5-enolpyruvyl-6-hydroxy-3-cyclohexene-1-carboxylate synthase: EHR_11560.
3. 2-Succinyl-5-enolpyruvyl-6-hydroxy-3-cyclohexene-1-carboxylate => (1R,6R)-6-Hydroxy-2-succinylcyclohexa-2,4-diene-1-carboxylate. 2-Succinyl-5-enolpyruvyl-6-hydroxy-3-cyclohexene-1-carboxylate <=> (1R,6R)-6-Hydroxy-2-succinylcyclohexa-2,4-diene-1-carboxylate + Pyruvate (R08166, EC 4.2.99.20). Catalysed by 2-succinyl-6-hydroxy-2,4-cyclohexadiene-1-carboxylate synthase: EHR_11565, EHR_11570.
4. (1R,6R)-6-Hydroxy-2-succinylcyclohexa-2,4-diene-1-carboxylate => 2-Succinylbenzoate. 2-Succinylbenzoate + H2O <=> (1R,6R)-6-Hydroxy-2-succinylcyclohexa-2,4-diene-1-carboxylate (R04031, EC 4.2.1.113). Catalysed by o-succinylbenzoate synthase: EHR_11575.
5. 2-Succinylbenzoate => 2-Succinylbenzoyl-CoA. ATP + 2-Succinylbenzoate + CoA <=> AMP + Diphosphate + 2-Succinylbenzoyl-CoA (R04030, EC 6.2.1.26). Catalysed by o-succinylbenzoate---CoA ligase: EHR_11550.
6. 2-Succinylbenzoyl-CoA => 1,4-Dihydroxy-2-naphthoyl-CoA. 2-Succinylbenzoyl-CoA <=> 1,4-Dihydroxy-2-naphthoyl-CoA + H2O (R07263, EC 4.1.3.36). Catalysed by naphthoate synthase: EHR_11545.
7. 1,4-Dihydroxy-2-naphthoyl-CoA => 1,4-Dihydroxy-2-naphthoate. 1,4-Dihydroxy-2-naphthoyl-CoA + H2O <=> 1,4-Dihydroxy-2-naphthoate + CoA (R07262, EC 3.1.2.28). Catalysed by 1,4-dihydroxy-2-naphthoyl-CoA hydrolase: EHR_11540.
8. 1,4-Dihydroxy-2-naphthoate + all-trans-Polyprenyl diphosphate => Demethylmenaquinol. Reaction R10757. No gene is listed for this step.
9. Demethylmenaquinol => Menaquinol. Reaction R09736. No gene is listed for this step.

Reaction sequence 9
1. L-Glutamate => gamma-L-Glutamyl-L-cysteine. ATP + L-Glutamate + L-Cysteine <=> ADP + Orthophosphate + gamma-L-Glutamyl-L-cysteine (R00894, EC 6.3.2.2). Catalysed by glutamate---cysteine ligase: EHR_04295.
2. gamma-L-Glutamyl-L-cysteine => Glutathione. ATP + gamma-L-Glutamyl-L-cysteine + Glycine <=> ADP + Orthophosphate + Glutathione (R00497, EC 6.3.2.3). Catalysed by glutamate---cysteine ligase / glutathione synthase: EHR_04295.

Further reactions
  L-Glutamate => L-Glutamyl-tRNA(Glu). tRNA(Glu) + L-Glutamate + ATP <=> L-Glutamyl-tRNA(Glu) + Diphosphate + AMP (R05578, EC 6.1.1.24). Catalysed by nondiscriminating glutamyl-tRNA synthetase: EHR_05480.
  Coproporphyrinogen III => Protoporphyrinogen IX. Coproporphyrinogen III + 2 S-Adenosyl-L-methionine <=> Protoporphyrinogen IX + 2 CO2 + 2 L-Methionine + 2 5'-Deoxyadenosine (R06895, EC 1.3.98.3). Catalysed by oxygen-independent coproporphyrinogen III oxidase: EHR_10555.
  Adenylyl-[sulfur-carrier protein] => Thiocarboxy-[sulfur-carrier protein]. [Enzyme]-S-sulfanylcysteine + Adenylyl-[sulfur-carrier protein] + Reduced acceptor <=> AMP + Thiocarboxy-[sulfur-carrier protein] + [Enzyme]-cysteine + Acceptor (R07461, EC 2.8.1.4). Catalysed by tRNA uracil 4-sulfurtransferase: EHR_07720.
  4-Amino-2-methyl-5-(phosphooxymethyl)pyrimidine => 4-Amino-5-hydroxymethyl-2-methylpyrimidine diphosphate. ATP + 4-Amino-2-methyl-5-(phosphooxymethyl)pyrimidine <=> ADP + 4-Amino-5-hydroxymethyl-2-methylpyrimidine diphosphate (R04509, EC 2.7.4.7). Catalysed by hydroxymethylpyrimidine/phosphomethylpyrimidine kinase: EHR_13835, EHR_13940.
  4-Amino-5-hydroxymethyl-2-methylpyrimidine diphosphate + 2-(2-Carboxy-4-methylthiazol-5-yl)ethyl phosphate => Thiamin monophosphate. 4-Amino-5-hydroxymethyl-2-methylpyrimidine diphosphate + 2-(2-Carboxy-4-methylthiazol-5-yl)ethyl phosphate <=> Thiamin monophosphate + Diphosphate + CO2 (R10712, EC 2.5.1.3). Catalysed by thiamine-phosphate pyrophosphorylase: EHR_13950.
  Cob(II)yrinate a,c diamide => Adenosyl cobyrinate a,c diamide. 2 ATP + 2 Cob(II)yrinate a,c diamide + [Reduced NADPH---hemoprotein reductase] <=> 2 Triphosphate + 2 Adenosyl cobyrinate a,c diamide + [Oxidized NADPH---hemoprotein reductase] (R12184, EC 2.5.1.17). Catalysed by cob(I)alamin adenosyltransferase: EHR_12475.
  Nicotinate D-ribonucleotide => Deamino-NAD+. ATP + Nicotinate D-ribonucleotide <=> Diphosphate + Deamino-NAD+ (R03005, EC 2.7.7.18). Catalysed by nicotinate-nucleotide adenylyltransferase: EHR_14125.
  Deamino-NAD+ => NAD+. ATP + Deamino-NAD+ + Ammonia <=> AMP + Diphosphate + NAD+ (R00189, EC 6.3.1.5). Catalysed by NAD+ synthase: nadE (EHR_02200).
  D-Fructose 6-phosphate => D-Mannose 6-phosphate. D-Mannose 6-phosphate <=> D-Fructose 6-phosphate (R00772, EC 5.3.1.8). Catalysed by mannose-6-phosphate isomerase: EHR_02130.
  Dihydropteroate => Dihydrofolate. ATP + Dihydropteroate + L-Glutamate <=> ADP + Orthophosphate + Dihydrofolate (R02237, EC 6.3.2.12, 6.3.2.17). Catalysed by dihydrofolate synthase / folylpolyglutamate synthase: EHR_07765.
  Dihydrofolate <=> Tetrahydrofolate. Tetrahydrofolate + NAD+ <=> Dihydrofolate + NADH + H+ (R00936, EC 1.5.1.3). Catalysed by dihydrofolate reductase: EHR_10060.
  Dihydrofolate <=> Tetrahydrofolate. Tetrahydrofolate + NADP+ <=> Dihydrofolate + NADPH + H+ (R00939, EC 1.5.1.3). Catalysed by dihydrofolate reductase: EHR_10060.
  D-Glucose 1-phosphate => UDP-glucose. UTP + D-Glucose 1-phosphate <=> Diphosphate + UDP-glucose (R00289, EC 2.7.7.9). Catalysed by UTP--glucose-1-phosphate uridylyltransferase: EHR_07475, EHR_08705.
  UDP-glucose => UDP-glucuronate. UDP-glucose + H2O + 2 NAD+ <=> UDP-glucuronate + 2 NADH + 2 H+ (R00286, EC 1.1.1.22). Catalysed by UDPglucose 6-dehydrogenase: EHR_03730, EHR_08935.
  2-Dehydropantoate => (R)-Pantoate. (R)-Pantoate + NADP+ <=> 2-Dehydropantoate + NADPH + H+ (R02472, EC 1.1.1.169). Catalysed by 2-dehydropantoate 2-reductase: EHR_06495.
  Thiamine => Thiamin diphosphate. ATP + Thiamine <=> AMP + Thiamin diphosphate (R00619, EC 2.7.6.2). Catalysed by thiamine pyrophosphokinase: EHR_05715.
  7,8-Diaminononanoate => Dethiobiotin. ATP + 7,8-Diaminononanoate + CO2 <=> ADP + Orthophosphate + Dethiobiotin (R03182, EC 6.3.3.3). Catalysed by dethiobiotin synthetase: EHR_07050.
  Dethiobiotin => Biotin. Dethiobiotin + Sulfur donor + 2 S-Adenosyl-L-methionine + 2 e- + 2 H+ <=> Biotin + 2 L-Methionine + 2 5'-Deoxyadenosine (R01078, EC 2.8.1.6). Catalysed by biotin synthase: EHR_07055.
  L-Valine <=> 3-Methyl-2-oxobutanoic acid. L-Valine + 2-Oxoglutarate <=> 3-Methyl-2-oxobutanoic acid + L-Glutamate (R01214, EC 2.6.1.42). Catalysed by branched-chain amino acid aminotransferase: EHR_12430.
  8-Amino-7-(carboxyamino)nonanoate => Dethiobiotin. 8-Amino-7-(carboxyamino)nonanoate + ATP <=> Dethiobiotin + ADP + Orthophosphate (R12934, EC 6.3.3.3). Catalysed by dethiobiotin synthetase: EHR_07050.
  Dihydrolipoylprotein => Enzyme N6-(dihydrolipoyl)lysine. Dihydrolipoylprotein + Lipoyl-carrier protein E2 <=> Glycine cleavage system H + Enzyme N6-(dihydrolipoyl)lysine (R12432, EC 2.3.1.204). Catalysed by lipoyl-[GcvH]:protein N-lipoyltransferase: EHR_08305.
  Phylloquinone => Phylloquinol. Phylloquinone + NADH + H+ <=> Phylloquinol + NAD+ (R03816, EC 1.6.5.2). Catalysed by NAD(P)H dehydrogenase (quinone): EHR_05405.
  4-Methyl-5-(2-phosphooxyethyl)thiazole + 4-Amino-5-hydroxymethyl-2-methylpyrimidine diphosphate => Thiamin monophosphate. 4-Amino-5-hydroxymethyl-2-methylpyrimidine diphosphate + 4-Methyl-5-(2-phosphooxyethyl)thiazole <=> Diphosphate + Thiamin monophosphate (R03223, EC 2.5.1.3). Catalysed by thiamine-phosphate pyrophosphorylase: EHR_13950.
  Menaquinone => Menaquinol. Menaquinone + H+ + NADH <=> Menaquinol + NAD+ (R02964, EC 1.6.5.2). Catalysed by NAD(P)H dehydrogenase (quinone): EHR_05405.
  NAD+ => NADP+. ATP + NAD+ <=> ADP + NADP+ (R00104, EC 2.7.1.23). Catalysed by NAD+ kinase: ppnK (EHR_02925).
  Dihydrofolate <=> Folate. Dihydrofolate + NAD+ <=> Folate + NADH + H+ (R02235, EC 1.5.1.3). Catalysed by dihydrofolate reductase: EHR_10060.
  Folate => Tetrahydrofolate. Tetrahydrofolate + 2 NAD+ <=> Folate + 2 NADH + 2 H+ (R00937, EC 1.5.1.3). Catalysed by dihydrofolate reductase: EHR_10060.
  Tetrahydrofolate <=> THF-L-glutamate. ATP + Tetrahydrofolate + L-Glutamate <=> ADP + Orthophosphate + THF-L-glutamate (R00942, EC 6.3.2.17). Catalysed by dihydrofolate synthase / folylpolyglutamate synthase: EHR_07765.
  Folate => Tetrahydrofolate. Tetrahydrofolate + 2 NADP+ <=> Folate + 2 NADPH + 2 H+ (R00940, EC 1.5.1.3). Catalysed by dihydrofolate reductase: EHR_10060.
  Dihydrofolate <=> Folate. Dihydrofolate + NADP+ <=> Folate + NADPH + H+ (R02236, EC 1.5.1.3). Catalysed by dihydrofolate reductase: EHR_10060.
  Thiamine => 5-(2-Hydroxyethyl)-4-methylthiazole + 4-Amino-5-hydroxymethyl-2-methylpyrimidine. Thiamine + H2O <=> 4-Amino-5-hydroxymethyl-2-methylpyrimidine + 5-(2-Hydroxyethyl)-4-methylthiazole + H+ (R02133, EC 3.5.99.2). Catalysed by thiaminase (transcriptional activator TenA): EHR_13955.
  4-Amino-5-hydroxymethyl-2-methylpyrimidine => 4-Amino-2-methyl-5-(phosphooxymethyl)pyrimidine. ATP + 4-Amino-5-hydroxymethyl-2-methylpyrimidine <=> ADP + 4-Amino-2-methyl-5-(phosphooxymethyl)pyrimidine (R03471, EC 2.7.1.49). Catalysed by hydroxymethylpyrimidine/phosphomethylpyrimidine kinase: EHR_13835, EHR_13940.
  5-(2-Hydroxyethyl)-4-methylthiazole => 4-Methyl-5-(2-phosphooxyethyl)thiazole. ATP + 5-(2-Hydroxyethyl)-4-methylthiazole <=> ADP + 4-Methyl-5-(2-phosphooxyethyl)thiazole (R04448, EC 2.7.1.50). Catalysed by hydroxyethylthiazole kinase: EHR_13945.
  Enzyme N6-(dihydrolipoyl)lysine <=> Enzyme N6-(lipoyl)lysine. Enzyme N6-(dihydrolipoyl)lysine + NAD+ <=> Enzyme N6-(lipoyl)lysine + NADH + H+ (R07618, EC 1.8.1.4). Catalysed by dihydrolipoyl dehydrogenase: EHR_12850.
  Pyridoxal <=> Pyridoxal phosphate. ATP + Pyridoxal <=> ADP + Pyridoxal phosphate (R00174, EC 2.7.1.35). Catalysed by pyridoxine kinase: EHR_11875.
  L-Methionine => S-Adenosyl-L-methionine. Orthophosphate + Diphosphate + S-Adenosyl-L-methionine <=> ATP + L-Methionine + H2O (R00177, EC 2.5.1.6). Catalysed by S-adenosylmethionine synthetase: EHR_05825.
  Nicotinate => Nicotinate D-ribonucleotide. Nicotinate D-ribonucleotide + Diphosphate + ADP + Orthophosphate <=> Nicotinate + 5-Phospho-alpha-D-ribose 1-diphosphate + ATP + H2O + H+ (R01724, EC 6.3.4.21). Catalysed by nicotinate phosphoribosyltransferase: EHR_02205.
  Cob(I)alamin => Cobamide coenzyme. ATP + Cob(I)alamin <=> Triphosphate + Cobamide coenzyme (R01492, EC 2.5.1.17). Catalysed by cob(I)alamin adenosyltransferase: EHR_12475.
  Pyridoxine <=> Pyridoxine phosphate. ATP + Pyridoxine <=> ADP + Pyridoxine phosphate (R01909, EC 2.7.1.35). Catalysed by pyridoxine kinase: EHR_11875.
  L-Cysteine => [Enzyme]-S-sulfanylcysteine. [Enzyme]-cysteine + L-Cysteine <=> [Enzyme]-S-sulfanylcysteine + L-Alanine (R07460, EC 2.8.1.7). Catalysed by cysteine desulfurase: EHR_07085, EHR_07715.
  7,8-Dihydrobiopterin => Tetrahydrobiopterin. Tetrahydrobiopterin + NADP+ <=> 7,8-Dihydrobiopterin + NADPH + H+ (R11765, EC 1.5.1.3). Catalysed by dihydrofolate reductase: EHR_10060.
  THF-polyglutamate <=> THF-polyglutamate. ATP + THF-polyglutamate(n) + L-Glutamate <=> ADP + Orthophosphate + THF-polyglutamate(n+1) (R04241, EC 6.3.2.17). Catalysed by dihydrofolate synthase / folylpolyglutamate synthase: EHR_07765.

Name of this pathway: Biosynthesis of cofactors - Enterococcus hirae
KEGG pathway ehr01240
Class: Pathway map

Modules complete in this genome
  Riboflavin biosynthesis, plants and bacteria, GTP => riboflavin/FMN/FAD (M00125)
  Adenine ribonucleotide biosynthesis, IMP => ADP,ATP (M00049)
  Pyrimidine ribonucleotide biosynthesis, UMP => UDP/UTP,CDP/CTP (M00052)
  C1-unit interconversion, prokaryotes (M00140)
  Coenzyme A biosynthesis, pantothenate => CoA (M00120)
